One subsystem of SRR9206504.asm1 (Gibbons-Lab/2021_microbiome_course_data), a genome-scale metabolic model of an organism or community that the file does not name: 38 reactions and 13 genes.
The model file names no subsystems; reactions are grouped by the subsystem or pathway that their identifiers have in BiGG, VMH, KEGG or MetaCyc, so a group may be only a fragment of its pathway.

- 3 Hydroxy 4Z decenoyl CoA <=> 2 trans 4 cis decadienoyl CoA + H2O in the cytosol. 3 hydroxyacyl CoA dehydratase  3 hydroxy  4Z  decenyl CoA, encoded by k141_84_39.
- H2O + Linoleic coenzyme A => CoA + H+ + Linoleic acid (all cis C18:2) n-6 in the cytosol. Linoleoyl-CoA hydrolase (18:2(9Z,12Z)) (EC 3.1.2.2), no gene assigned. Rhea 40143, 40144; KEGG R08177; MetaNetX MNXR99136.
- ATP + CoA + Tetradecenoate (n-C14:1) => AMP + Diphosphate + Tetradecenoyl-CoA (n-C14:1CoA) in the cytosol. Fatty acid  CoA ligase  tetradecenoate (EC 6.2.1.3), encoded by k141_11_369 or k141_11_446 or k141_28_6 or k141_61_171 or k141_82_177 or k141_86_352. MetaNetX MNXR99148.
- ATP + CoA + Hexanoate (n-C6:0) => AMP + Hexanoyl-CoA (n-C6:0CoA) + Diphosphate in the cytosol. Fatty acid  CoA ligase  hexanoate, encoded by k141_11_446.
- ATP [cytosol] + CoA [cytosol] + H+ [periplasm] + Heptanoate [periplasm] => AMP [cytosol] + H+ [cytosol] + Heptanoyl-COA [cytosol] + Diphosphate [cytosol]. Fatty acid  CoA ligase  heptanoate transport via vectoral Co A coupling, encoded by k141_11_446 or k141_82_408.
- FAD + Heptanoyl-COA + 2 H+ <=> FADH2 + Hep 2 enoyl CoA in the cytosol. Acyl CoA dehydrogenase  heptanoyl CoA, no gene assigned.
- H2O + Heptanoyl-COA => CoA + H+ + Heptanoate in the cytosol. Fatty acid CoA thioesterase  heptanoate, no gene assigned.
- ATP + CoA + Heptanoate => AMP + Heptanoyl-COA + Diphosphate in the cytosol. Acyl-CoA synthetase (7:0), encoded by k141_11_446 or k141_82_177.
- ATP [cytosol] + CoA [cytosol] + H+ [periplasm] + 10 Phenyldecanoic acid [periplasm] => AMP [cytosol] + H+ [cytosol] + Phenyl Decanoyl CoA Phe C100CoA [cytosol] + Diphosphate [cytosol]. Fatty acid  CoA ligase  Phenyl decanoate transport via vectoral Co A coupling, encoded by k141_11_446 or k141_82_408.
- FAD + Phenyl Decanoyl CoA Phe C100CoA + 2 H+ <=> FADH2 + Phenyl deca 2 enoyl CoA in the cytosol. Acyl CoA dehydrogenase  Phenyldecanoyl CoA, encoded by k141_44_50.
- ATP [cytosol] + CoA [cytosol] + H+ [periplasm] + 5 phenylvaleric acid [periplasm] => AMP [cytosol] + H+ [cytosol] + Diphosphate [cytosol] + Phenyl Pentanoyl CoA Phe C50CoA [cytosol]. Fatty acid  CoA ligase  Phenyl pentanoate transport via vectoral Co A coupling, encoded by k141_11_446 or k141_82_408.
- FAD + Phenyl Pentanoyl CoA Phe C50CoA + 2 H+ <=> FADH2 + Phenyl pent 2 enoyl CoA in the cytosol. Acyl CoA dehydrogenase  Phenylpentanoyl CoA, encoded by k141_44_50.
- ATP [cytosol] + CoA [cytosol] + H+ [periplasm] + 6 Phenylhexanoic acid [periplasm] => AMP [cytosol] + H+ [cytosol] + Phenyl Hexanoyl CoA Phe C160CoA [cytosol] + Diphosphate [cytosol]. Fatty acid  CoA ligase  Phenyl hexanoate transport via vectoral Co A coupling, encoded by k141_11_446 or k141_82_408.
- FAD + Phenyl Hexanoyl CoA Phe C160CoA + 2 H+ <=> FADH2 + Phenyl hexa 2 enoyl CoA in the cytosol. Acyl CoA dehydrogenase  Phenylhexanoyl CoA, encoded by k141_44_50.
- ATP [cytosol] + CoA [cytosol] + H+ [periplasm] + 7 Phenylheptanoic acid [periplasm] => AMP [cytosol] + H+ [cytosol] + Phenyl Heptanoyl CoA Phe C70CoA [cytosol] + Diphosphate [cytosol]. Fatty acid  CoA ligase  Phenyl heptanoate transport via vectoral Co A coupling, encoded by k141_11_446 or k141_82_408.
- FAD + Phenyl Heptanoyl CoA Phe C70CoA + 2 H+ <=> FADH2 + Phenyl hepta 2 enoyl CoA in the cytosol. Acyl CoA dehydrogenase  Phenylheptanoyl CoA, encoded by k141_44_50.
- ATP [cytosol] + CoA [cytosol] + H+ [periplasm] + 8 Phenyloctanoic acid [periplasm] => AMP [cytosol] + H+ [cytosol] + Phenyl Octanoyl CoA Phe C80CoA [cytosol] + Diphosphate [cytosol]. Fatty acid  CoA ligase  Phenyl octanoate transport via vectoral Co A coupling, encoded by k141_11_446 or k141_82_408.
- FAD + Phenyl Octanoyl CoA Phe C80CoA + 2 H+ <=> FADH2 + Phenyl octa 2 enoyl CoA in the cytosol. Acyl CoA dehydrogenase  Phenyloctanoyl CoA, encoded by k141_44_50.
- ATP [cytosol] + CoA [cytosol] + H+ [periplasm] + 9 Phenylnonanoic acid [periplasm] => AMP [cytosol] + H+ [cytosol] + Phenyl nonanoyl CoA Phe C90CoA [cytosol] + Diphosphate [cytosol]. Fatty acid  CoA ligase  Phenyl nonanoate transport via vectoral Co A coupling, encoded by k141_11_446 or k141_82_408.
- FAD + Phenyl nonanoyl CoA Phe C90CoA + 2 H+ <=> FADH2 + Phenyl nona 2 enoyl CoA in the cytosol. Acyl CoA dehydrogenase  Phenylnonanoyl CoA, encoded by k141_44_50.
- 3 Hydroxy 4Z decenoyl CoA + NAD+ => 3 oxo 4Z decenoyl CoA + H+ + NADH in the cytosol. 3 hydroxyacyl CoA dehydrogenase  3 oxo  4Z  decenyl CoA, no gene assigned.
- H2O + Vaccenyl coenzyme A => CoA + H+ + Vaccenic acid in the cytosol. Palmitoyl Coenzyme A Hydrolase, no gene assigned.
- H+ + Malonyl CoA => Acetyl-CoA + CO2 in the cytosol. Malonyl-CoA Decarboxylase cytoplasmic (EC 4.1.1.9), encoded by k141_34_105 and k141_85_43. Rhea 18781, 18782; KEGG R00233; MetaNetX MNXR101412.
- Acetyl-CoA + 8 H+ + 3 Malonyl CoA + 6 NADPH => 3 CO2 + 4 CoA + 2 H2O + 6 NADP+ + Octanoate (n-C8:0) in the cytosol. Fatty acid synthase  n C80   lumped reaction (EC 2.3.1.85), encoded by k141_82_434. MetaNetX MNXR99416.
- 3 H+ + Malonyl CoA + 2 NADPH + Octanoate (n-C8:0) => CO2 + CoA + Decanoate (n-C10:0) + H2O + 2 NADP+ in the cytosol. Fatty acid synthase  n C100 (EC 2.3.1.85), encoded by k141_82_434. MetaNetX MNXR99382.
- Decanoate (n-C10:0) + 3 H+ + Malonyl CoA + 2 NADPH => CO2 + CoA + Dodecanoate (n-C12:0) + H2O + 2 NADP+ in the cytosol. Fatty acid synthase  n C120 (EC 2.3.1.85), encoded by k141_82_434. MetaNetX MNXR99386.
- Dodecanoate (n-C12:0) + 3 H+ + Malonyl CoA + 2 NADPH => CO2 + CoA + H2O + 2 NADP+ + Tetradecanoate (n-C14:0) in the cytosol. Fatty acid synthase  n C140 (EC 2.3.1.85), encoded by k141_23_28 or k141_82_434. MetaNetX MNXR99390.
- ATP + 7 CoA + 6 FAD + 6 H2O + 6 NAD+ + Tetradecanoate (n-C14:0) => 7 Acetyl-CoA + AMP + 6 FADH2 + 6 H+ + 6 NADH + Diphosphate in the cytosol. Fatty acid oxidation (tetradecanoate), no gene assigned. MetaNetX MNXR99245.
- 3 H+ + Malonyl CoA + 2 NADPH + Tetradecanoate (n-C14:0) => CO2 + CoA + H2O + Hexadecanoate (n-C16:0) + 2 NADP+ in the cytosol. Fatty acid synthase  n C160 (EC 2.3.1.85), encoded by k141_82_434. MetaNetX MNXR99396.
- 3 H+ + Hexadecanoate (n-C16:0) + Malonyl CoA + 2 NADPH => CO2 + CoA + H2O + 2 NADP+ + Octadecanoate (n-C18:0) in the cytosol. Fatty acid synthase  n C180 (EC 2.3.1.85), encoded by k141_82_434. MetaNetX MNXR99402.
- 4 H+ + Hexadecanoate (n-C16:0) + Malonyl CoA + 3 NADPH + O2 => CO2 + CoA + 3 H2O + 3 NADP+ + Octadecenoate (n-C18:1) in the cytosol. Fatty acid synthase  n C181, encoded by k141_82_434. MetaNetX MNXR99406.
- 4 H+ + Malonyl CoA + 3 NADPH + O2 + Tetradecanoate (n-C14:0) => CO2 + CoA + 3 H2O + Hexadecenoate (n-C16:1) + 3 NADP+ in the cytosol. Fatty acid synthase  n C161, encoded by k141_82_434. MetaNetX MNXR99400.
- ATP + CoA + Dodecanoate (n-C12:0) => AMP + Dodecanoyl-CoA (n-C12:0CoA) + Diphosphate in the cytosol. Long-Chain-Fatty-Acid Coenzyme A Ligase, encoded by k141_11_369 or k141_11_446 or k141_28_6 or k141_61_171 or k141_82_177.
- H2O + Phosphatidylethanolamine (dihexadecanoyl, n-C16:0) => 2-Acyl-sn-glycero-3-phosphoethanolamine (n-C16:0) + H+ + Hexadecanoate (n-C16:0) in the cytosol. PLIPA1E160 (EC 3.1.1.32), no gene assigned. MetaNetX MNXR102977.
- H2O + Pentanoyl-CoA => CoA + H+ + Pentanoate in the cytosol. Fatty acid CoA thioesterase  pentanoate, no gene assigned.
- ATP + CoA + Pentanoate => AMP + Diphosphate + Pentanoyl-CoA in the cytosol. Fatty acid  CoA ligase  pentanoate, encoded by k141_11_446.
- H2O + Nonanoyl CoA => CoA + H+ + Nonanoate in the cytosol. Fatty acid CoA thioesterase  nonanoate, no gene assigned.
- ATP + CoA + Nonanoate => AMP + Nonanoyl CoA + Diphosphate in the cytosol. Fatty acid  CoA ligase  nonanoic acid, encoded by k141_11_446.

Subsystem: Fatty Acid Metabolism